Streptomycin biosynthesis in Bifidobacterium animalis
Subsystem of 28025.291 (emmamglass/ProbioticsAndWomensHealth), a genome-scale metabolic model of Bifidobacterium animalis. It holds 6 reactions and 9 genes.
The model file names no subsystems; reactions are grouped by the subsystem or pathway that their identifiers have in BiGG, VMH, KEGG or MetaCyc, so a group may be only a fragment of its pathway.
Gene identifiers with a prefix, such as strm:M444_16240, appear to be sequence matches in KEGG and can belong to other species.

1. Hexokinase, EC 2.7.1.1, 2.7.1.2
   ATP + D-Glucose ⇌ ADP + H+ + D-glucose-6-phosphate  (cytosol)
   Genes: strm:M444_16240 or atm:ANT_08960 or toc:Toce_1809 or abas:ACPOL_4896

2. 1D-myo-inositol-3-phosphate lyase (isomerizing), EC 5.5.1.4
   6-O-phosphonato-alpha-D-glucopyranose → Inositol 3-phosphate  (cytosol)
   Genes: bla:BLA_0209

3. Myo-Inositol-1(Or 4)-Monophosphatase, EC 3.1.3.25
   Inositol 3-phosphate + H2O → Phosphate + L-Inositol  (cytosol)
   Genes: bla:BLA_1167

4. Dtdp-4-Dehydrorhamnose Reductase, EC 1.1.1.133
   dTDP-4-oxo-L-rhamnose + NADPH + H+ ⇌ dTDP-rhamnose + NADP  (cytosol)
   Genes: aos:AXE84_07825

5. Dttp:Alpha-D-Glucose-1-Phosphate Thymidylyltransferase, EC 2.7.7.24
   TTP + Glucose-1-phosphate ⇌ PPi + dTDPglucose  (cytosol)
   Genes: bla:BLA_0581

6. Dtdp-Glucose 4,6-Dehydratase, EC 4.2.1.46
   dTDPglucose → dTDP-4-oxo-6-deoxy-D-glucose + H2O  (cytosol)
   Genes: blc:Balac_1378

Genes: bla:BLA_1167, strm:M444_16240, atm:ANT_08960, toc:Toce_1809, abas:ACPOL_4896, blc:Balac_1378, bla:BLA_0209, aos:AXE84_07825, bla:BLA_0581